methanofuran biosynthesis in Bifidobacterium pseudocatenulatum DSM 20438 = JCM 1200 = LMG 10505
Subsystem of . (ModelSEED/MicrobiomeNotebooks), a genome-scale metabolic model of Bifidobacterium pseudocatenulatum DSM 20438 = JCM 1200 = LMG 10505. It holds 6 reactions.
The model file names no subsystems; reactions are grouped by the subsystem or pathway that their identifiers have in BiGG, VMH, KEGG or MetaCyc, so a group may be only a fragment of its pathway.

1. rxn43971_c0, EC 4.2.3.153
   2 Glyceraldehyde3-phosphate => (4-formyl-2-furyl)methyl phosphate + 2 H2O + Phosphate  (cytosol)

2. rxn47122_c0, EC 2.6.1.108
   L-Alanine + (4-formyl-2-furyl)methyl phosphate => 2-methylamine-furan phosphate + Pyruvate  (cytosol)

3. rxn48557_c0, EC 2.7.4.31
   ATP + H+ + 2-methylamine-furan phosphate => 5-(aminomethyl)-3-furanmethanol diphosphate + ADP  (cytosol)

4. rxn41725_c0, EC 2.5.1.131
   (2S)-2-azaniumyl-5-{[2-(4-hydroxyphenyl)ethyl]amino}-5-oxopentanoate + 5-(aminomethyl)-3-furanmethanol diphosphate => PPi + H+ + (2S)-2-azaniumyl-5-{[2-(4-{[5-(azaniumylmethyl)furan-3-yl]methoxy}phenyl)ethyl]amino}-5-oxopentanoate  (cytosol)

5. rxn42902_c0
   (2S)-2-azaniumyl-5-{[2-(4-{[5-(azaniumylmethyl)furan-3-yl]methoxy}phenyl)ethyl]amino}-5-oxopentanoate + 2 L-Glutamate => 2 H2O + methanofuran b  (cytosol)

6. rxn47516_c0, EC 6.3.4.24
   ATP + L-Glutamate + Tyramine => (2S)-2-azaniumyl-5-{[2-(4-hydroxyphenyl)ethyl]amino}-5-oxopentanoate + ADP + Phosphate + H+  (cytosol)